One subsystem of m9-EX_fer_e:2.91Context_Model (extrevaro/e-merlin), a genome-scale metabolic model of Pseudomonas putida KT2440: 10 reactions and 16 genes.
The model file names no subsystems; reactions are grouped by the subsystem or pathway that their identifiers have in BiGG, VMH, KEGG or MetaCyc, so a group may be only a fragment of its pathway.

1. Anthranilate phosphoribosyltransferase, EC 2.4.2.18
   Anthranilate + 5-Phospho-alpha-D-ribose 1-diphosphate => Diphosphate + N-(5-Phospho-D-ribosyl)anthranilate  (cytosol)
   Genes: PP_0421

2. Indole-3-glycerol-phosphate synthase, EC 4.1.1.48
   1-(2-Carboxyphenylamino)-1-deoxy-D-ribulose 5-phosphate + H+ => C'-(3-Indolyl)-glycerol 3-phosphate + CO2 + H2O  (cytosol)
   Genes: PP_0422

3. Shikimate dehydrogenase, EC 1.1.1.25, 1.1.1.282
   3-Dehydroshikimate + H+ + Nicotinamide adenine dinucleotide phosphate - reduced <=> Nicotinamide adenine dinucleotide phosphate + Shikimate  (cytosol)
   Genes: PP_0074 or PP_2406 or PP_3002 or PP_3768

4. Shikimate kinase, EC 2.7.1.71
   ATP C10H12N5O13P3 + Shikimate => ADP C10H12N5O10P2 + H+ + Shikimate 5-phosphate  (cytosol)
   Genes: PP_5079

5. Tyrosine transaminase, EC 2.6.1.1, 2.6.1.5, 2.6.1.57
   2-Oxoglutarate + L-Tyrosine <=> 3-(4-Hydroxyphenyl)pyruvate + L-Glutamate  (cytosol)
   Genes: PP_1972 or PP_3590

6. Chorismate synthase, EC 4.2.3.5
   5-O-(1-Carboxyvinyl)-3-phosphoshikimate => Chorismate + Phosphate  (cytosol)
   Genes: PP_1830

7. Chorismate mutase, EC 5.4.99.5
   Chorismate => Prephenate  (cytosol)
   Genes: PP_1769

8. Prephenate dehydrogenase, EC 1.3.1.12
   Nicotinamide adenine dinucleotide + Prephenate => 3-(4-Hydroxyphenyl)pyruvate + CO2 + Nicotinamide adenine dinucleotide - reduced  (cytosol)
   Genes: PP_1770

9. 3-deoxy-D-arabino-heptulosonate 7-phosphate synthetase, EC 2.5.1.54
   D-Erythrose 4-phosphate + H2O + Phosphoenolpyruvate => 2-Dehydro-3-deoxy-D-arabino-heptonate 7-phosphate + Phosphate  (cytosol)
   Genes: PP_1866 or PP_2324 or PP_3080

10. 3-dehydroquinate synthase, EC 4.2.3.4
   2-Dehydro-3-deoxy-D-arabino-heptonate 7-phosphate => 3-Dehydroquinate + Phosphate  (cytosol)
   Genes: PP_5078

Subsystem: Tyrosine, Tryptophan, and Phenylalanine Metabolism